Beta-alanine metabolism in Streptococcus agalactiae BSU247
Subsystem of AGORA2 Streptococcus agalactiae BSU247, a genome-scale metabolic model of Streptococcus agalactiae BSU247, version 2.01. It holds 7 reactions and 11 genes.

1. Aminobutyraldehyde Dehydrogenase (ABUTD), EC 1.2.1.-, 1.2.1.19, 1.2.1.3
   4-Aminobutanal + H2O + NAD+ → 4-Aminobutanoate + 2 H+ + NADH  (cytosol)
   Genes: WP_000323650.1 or (SAG0099_RS111690 or WP_000542442.1)
   Rhea 19108; KEGG R02549; MetaNetX MNXR95191

2. 4-Aminobutyraldehyde:nad[c]+ oxidoreductase (ABUTR), EC 1.2.1.3
   4-Aminobutanal + H2O + NADP+ ⇌ 4-Aminobutanoate + 2 H+ + NADPH  (cytosol)
   Genes: WP_000323650.1
   MetaNetX MNXR14923

3. beta-Alanyl-CoA cmmonia-lyase (BACOAAL)
   beta-Alanyl-CoA ⇌ H+ + Ammonium + acryloyl-CoA(4-)  (cytosol)
   Genes: argH [WP_000164581.1] or SAG0099_RS116735

4. beta-Alanyl-N(pai)-methyl-L-histidine hydrolase (BAMHH)
   Anserine + H2O ⇌ 3-Methylhistidine + beta-alanine  (cytosol)
   Genes: SAG0099_RS113425

5. N-(D-1-carboxyethyl)-beta-alanine:NAD+ oxidoreductase(beta-alanine-forming) (CEBALAOR)
   beta-Alanopine + H2O + NAD+ ⇌ beta-alanine + H+ + NADH + Pyruvate  (cytosol)
   Genes: QOR44_RS06445 [WP_000166043.1] or SAG0099_RS120790 or WP_000358403.1

6. N-Acetyl-beta-alanine amidohydrolase (NABALAAH)
   H2O + N-Acetyl-beta-alanine ⇌ Acetate + beta-alanine  (cytosol)
   Genes: SAG0099_RS117435 or WP_000170464.1

7. Beta-Aminopropion Aldehyde:NAD+ Oxidoreductase (BAMPPALDOX)
   beta-Aminopropion aldehyde + H2O + NAD+ → beta-alanine + 2 H+ + NADH  (cytosol)
   Genes: WP_000323650.1
   MetaNetX MNXR95891